One subsystem of Path2Models BMID000000142429, a genome-scale metabolic model of Helicobacter pylori (strain v225d): 57 reactions and 35 genes.
The model assigns no subsystems; reactions are grouped by the KEGG pathway of their KEGG reaction, so a group may be only a fragment of its pathway. Arrows are two-way because the pipeline did not curate directions.

1. ATP:D-ribose-5-phosphate diphosphotransferase, EC 2.7.6.1
   H(+) + AMP + 5-phosphoribosyl diphosphate <=> ATP + D-ribose 5-phosphate  (intracellular)
   Genes: HPV225_0750
   KEGG R01049

2. D-Ribose 1,5-phosphomutase, EC 5.4.2.2, 5.4.2.7
   alpha-D-ribose 1-phosphate(2-) <=> D-ribose 5-phosphate  (intracellular)
   Genes: HPV225_1204 or HPV225_1309
   KEGG R01057

3. 5-Phospho-D-ribosylamine:glycine ligase (ADP-forming), EC 6.3.4.13
   H(+) + N(1)-(5-phospho-D-ribosyl)glycinamide(1-) + ADP + phosphate <=> glycine + ATP + 5-phosphonato-D-ribosylaminium(1-)  (intracellular)
   Genes: HPV225_1252
   KEGG R04144

4. 1-(5'-Phosphoribosyl)-5-amino-4-(N-succinocarboxamide)-imidazole AMP-lyase, EC 4.3.2.2
   (2S)-2-[5-amino-1-(5-O-phosphonato-beta-D-ribosyl)imidazole-4-carboxamido]succinate <=> 5-amino-1-(5-phospho-D-ribosyl)imidazole-4-carboxamide(2-) + fumarate(2-)  (intracellular)
   Genes: HPV225_1131
   KEGG R04559

5. 1-(5'-Phosphoribosyl)-5-amino-4-imidazolecarboxamide:pyrophosphate phosphoribosyltransferase, EC 2.4.2.7
   5-phosphoribosyl diphosphate + 5-amino-4-imidazolecarboxyamide <=> diphosphate(3-) + 5-amino-1-(5-phospho-D-ribosyl)imidazole-4-carboxamide(2-)  (intracellular)
   Genes: HPV225_0578
   KEGG R04378

6. ATP:polynucleotide adenylyltransferase, EC 2.7.7.19, 2.7.7.48, 2.7.7.6
   ATP + A 3'-phosphopolynucleotide <=> diphosphate(3-) + A 3'-phosphopolynucleotide  (intracellular)
   Genes: HPV225_0787 or HPV225_1225 or HPV225_1330
   KEGG R00435

7. polyribonucleotide:phosphate adenylyltransferase, EC 2.7.7.8
   A 3'-phosphopolynucleotide + phosphate <=> A 3'-phosphopolynucleotide + ADP  (intracellular)
   Genes: HPV225_1248
   KEGG R00437

8. polyribonucleotide:phosphate guanylyltransferase, EC 2.7.7.8
   A 3'-phosphopolynucleotide + phosphate <=> GDP(2-) + A 3'-phosphopolynucleotide  (intracellular)
   Genes: HPV225_1248
   KEGG R00439

9. GTP:RNA guanylyltransferase (DNA-directed), EC 2.7.7.48, 2.7.7.6
   A 3'-phosphopolynucleotide + GTP <=> diphosphate(3-) + A 3'-phosphopolynucleotide  (intracellular)
   Genes: HPV225_0787 or HPV225_1225 or HPV225_1330
   KEGG R00441

10. Deoxyadenosine 5'-triphosphate:DNA deoxynucleotidyltransferase (DNA-directed), EC 2.7.7.7
   diphosphate(3-) + DNA <=> dATP + DNA  (intracellular)
   Genes: HPV225_0446 or HPV225_0498 or HPV225_0727 or HPV225_1264 or HPV225_1281 or HPV225_1472 or HPV225_1545 or HPV225_1555
   KEGG R00375

11. ATP:dADP phosphotransferase, EC 2.7.4.6
   ATP + dADP <=> dATP + ADP  (intracellular)
   Genes: HPV225_0212
   KEGG R01137

12. dATP:pyruvate 2-O-phosphotransferase, EC 2.7.1.40
   pyruvate + dATP <=> H(+) + dADP + phosphoenolpyruvate  (intracellular)
   Genes: HPV225_0212
   KEGG R01138

13. 2'-Deoxyadenosine 5'-diphosphate:oxidized-thioredoxin 2'-oxidoreductase, EC 1.17.4.1
   thioredoxin + ADP <=> thioredoxin disulfide + H2O + dADP  (intracellular)
   Genes: HPV225_0685 or HPV225_1107
   KEGG R02017

14. ATP:dAMP phosphotransferase, EC 2.7.4.11, 2.7.4.3
   dADP + ADP <=> ATP + dAMP  (intracellular)
   Genes: HPV225_0625
   KEGG R01547

15. 2'-Deoxyadenosine 5'-monophosphate phosphohydrolase, EC 3.1.3.5
   H2O + dAMP <=> 2'-deoxyadenosine + phosphate  (intracellular)
   Genes: HPV225_0950
   KEGG R02088

16. Deoxyadenosine:orthophosphate ribosyltransferase, EC 2.4.2.1, 2.4.2.4
   adenine + 2-deoxy-alpha-D-ribose 1-phosphate(2-) <=> 2'-deoxyadenosine + phosphate  (intracellular)
   Genes: HPV225_1203
   KEGG R02557

17. ATP:deoxyadenosine 5'-phosphotransferase, EC 2.7.1.74, 2.7.1.76
   H(+) + dAMP + ADP <=> ATP + 2'-deoxyadenosine  (intracellular)
   Genes: HPV225_0950
   KEGG R02089

18. 2'-Deoxyguanosine 5'-diphosphate:oxidized-thioredoxin 2'-oxidoreductase, EC 1.17.4.1
   thioredoxin + GDP(2-) <=> thioredoxin disulfide + H2O + dGDP  (intracellular)
   Genes: HPV225_0685 or HPV225_1107
   KEGG R02019

19. ATP:dGMP phosphotransferase, EC 2.7.4.12, 2.7.4.8
   dGDP + ADP <=> ATP + dGMP(2-)  (intracellular)
   Genes: HPV225_0338
   KEGG R02090

20. 2'-Deoxyguanosine 5'-monophosphate phosphohydrolase, EC 3.1.3.2, 3.1.3.31, 3.1.3.5, 3.1.3.6, 3.6.1.11
   H2O + dGMP(2-) <=> 2'-deoxyguanosine + phosphate  (intracellular)
   Genes: HPV225_0950
   KEGG R01968

21. Deoxyguanosine:orthophosphate ribosyltransferase, EC 2.4.2.1, 2.4.2.4
   guanine + 2-deoxy-alpha-D-ribose 1-phosphate(2-) <=> 2'-deoxyguanosine + phosphate  (intracellular)
   Genes: HPV225_1203
   KEGG R01969

22. ATP:deoxyguanosine 5'-phosphotransferase, EC 2.7.1.113, 2.7.1.74
   H(+) + dGMP(2-) + ADP <=> ATP + 2'-deoxyguanosine  (intracellular)
   Genes: HPV225_0950
   KEGG R01967

23. ATP:dGDP phosphotransferase, EC 2.7.4.6
   H(+) + ATP + dGDP <=> dGTP(3-) + ADP  (intracellular)
   Genes: HPV225_0212
   KEGG R01857

24. Deoxyguanosine 5'-triphosphate:DNA deoxynucleotidyltransferase (DNA-directed), EC 2.7.7.7
   diphosphate(3-) + DNA <=> dGTP(3-) + DNA  (intracellular)
   Genes: HPV225_0446 or HPV225_0498 or HPV225_0727 or HPV225_1264 or HPV225_1281 or HPV225_1472 or HPV225_1545 or HPV225_1555
   KEGG R00376

25. dGTP:pyruvate 2-O-phosphotransferase, EC 2.7.1.40
   pyruvate + dGTP(3-) <=> H(+) + dGDP + phosphoenolpyruvate  (intracellular)
   Genes: HPV225_0212
   KEGG R01858

26. ATP:pyruvate 2-O-phosphotransferase, EC 2.7.1.40
   pyruvate + ATP <=> H(+) + ADP + phosphoenolpyruvate  (intracellular)
   Genes: HPV225_0212 or HPV225_0131
   KEGG R00200

27. GTP:pyruvate 2-O-phosphotransferase, EC 2.7.1.40
   H(+) + pyruvate + GTP <=> H(+) + GDP(2-) + phosphoenolpyruvate  (intracellular)
   Genes: HPV225_0212
   KEGG R00430

28. IMP:L-aspartate ligase (GDP-forming), EC 6.3.4.4
   H(+) + IMP(2-) + L-aspartate(1-) + GTP <=> 2 H(+) + GDP(2-) + N(6)-(1,2-dicarboxylatoethyl)-AMP(4-) + phosphate  (intracellular)
   Genes: HPV225_0274
   KEGG R01135

29. N6-(1,2-dicarboxyethyl)AMP AMP-lyase (fumarate-forming), EC 4.3.2.2
   AMP + fumarate(2-) <=> N(6)-(1,2-dicarboxylatoethyl)-AMP(4-)  (intracellular)
   Genes: HPV225_1131
   KEGG R01083

30. ATP:GMP phosphotransferase, EC 2.7.4.8
   H(+) + GMP(3-) + ATP <=> GDP(2-) + ADP  (intracellular)
   Genes: HPV225_0338
   KEGG R00332

31. ATP:GDP phosphotransferase, EC 2.7.4.6, 2.7.4.8
   H(+) + GTP + ADP <=> ATP + GDP(2-)  (intracellular)
   Genes: HPV225_0212
   KEGG R00330

32. AMP:diphosphate phospho-D-ribosyltransferase, EC 2.4.2.7, 2.4.2.8
   adenine + 5-phosphoribosyl diphosphate <=> diphosphate(3-) + AMP  (intracellular)
   Genes: HPV225_0578
   KEGG R00190

33. Xanthosine-5'-phosphate:ammonia ligase (AMP-forming), EC 6.3.4.1, 6.3.5.2
   2 H(+) + diphosphate(3-) + GMP(3-) + AMP <=> NH4(+) + 5'-xanthylate(2-) + ATP  (intracellular)
   Genes: HPV225_1060
   KEGG R01230

34. Urea amidohydrolase, EC 3.5.1.5
   2 H(+) + urea + H2O <=> CO(2) + 2 NH4(+)  (intracellular)
   Genes: HPV225_0078 or HPV225_0079
   KEGG R00131

35. IMP:NAD+ oxidoreductase, EC 1.1.1.205
   H(+) + NADH(2-) + 5'-xanthylate(2-) <=> IMP(2-) + H2O + NAD(+)  (intracellular)
   Genes: HPV225_0848
   KEGG R01130

36. Inosine 5'-monophosphate phosphohydrolase, EC 3.1.3.1, 3.1.3.31, 3.1.3.5
   inosine + phosphate <=> IMP(2-) + H2O  (intracellular)
   Genes: HPV225_0950
   KEGG R01126

37. Xanthosine-5'-phosphate:L-glutamine amido-ligase (AMP-forming), EC 6.3.4.1, 6.3.5.2
   H2O + 5'-xanthylate(2-) + ATP + L-glutamine zwitterion <=> 2 H(+) + diphosphate(3-) + GMP(3-) + AMP + L-glutamate  (intracellular)
   Genes: HPV225_1060
   KEGG R01231

38. Guanosine 5'-monophosphate phosphohydrolase, EC 3.1.3.1, 3.1.3.2, 3.1.3.25, 3.1.3.31, 3.1.3.5, 3.1.3.6, 3.6.1.11
   guanosine + phosphate <=> GMP(3-) + H2O  (intracellular)
   Genes: HPV225_0950
   KEGG R01227

39. GMP:diphosphate 5-phospho-alpha-D-ribosyltransferase, EC 2.4.2.22, 2.4.2.7, 2.4.2.8
   guanine + 5-phosphoribosyl diphosphate <=> diphosphate(3-) + GMP(3-)  (intracellular)
   Genes: HPV225_0743 or HPV225_0578
   KEGG R01229

40. XMP:pyrophosphate phosphoribosyltransferase, EC 2.4.2.22, 2.4.2.8
   9H-xanthine + 5-phosphoribosyl diphosphate <=> diphosphate(3-) + 5'-xanthylate(2-)  (intracellular)
   Genes: HPV225_0743
   KEGG R02142

41. Xanthosine 5'-phosphate phosphohydrolase, EC 3.1.3.5
   H2O + 5'-xanthylate(2-) <=> xanthosine + phosphate  (intracellular)
   Genes: HPV225_0950
   KEGG R02719

42. Xanthosine:orthophosphate ribosyltransferase, EC 2.4.2.-, 2.4.2.1
   9H-xanthine + alpha-D-ribose 1-phosphate(2-) <=> xanthosine + phosphate  (intracellular)
   Genes: HPV225_1203
   KEGG R02297

43. ATP:ADP phosphatransferase, EC 2.4.2.12, 2.7.4.6, 3.6.4.10
   ATP + ADP <=> ATP + ADP  (intracellular)
   Genes: HPV225_0212
   KEGG R00124

44. ATP:AMP phosphotransferase, EC 2.7.4.3
   AMP + ATP <=> 2 ADP  (intracellular)
   Genes: HPV225_0625
   KEGG R00127

45. Deoxyinosine:orthophosphate ribosyltransferase, EC 2.4.2.1, 2.4.2.4
   hypoxanthine + 2-deoxy-alpha-D-ribose 1-phosphate(2-) <=> phosphate + 2'-deoxyinosine  (intracellular)
   Genes: HPV225_1203
   KEGG R02748

46. ATP:IDP phosphotransferase, EC 2.7.4.6
   H(+) + ATP + IDP <=> ITP(3-) + ADP  (intracellular)
   Genes: HPV225_0212
   KEGG R00722

47. guanosine 3'-diphosphate 5'-triphosphate 5'-phosphohydrolase, EC 3.6.1.11, 3.6.1.40
   2 H(+) + guanosine 3',5'-bis(diphosphate) + phosphate <=> H(+) + guanosine 3'-diphosphate 5'-triphosphate + H2O  (intracellular)
   Genes: HPV225_0296
   KEGG R03409

48. ATP:GTP 3'-diphosphotransferase, EC 2.7.6.5
   H(+) + AMP + guanosine 3'-diphosphate 5'-triphosphate <=> ATP + GTP  (intracellular)
   Genes: HPV225_0786
   KEGG R00429

49. 2',3'-Cyclic GMP 3'-nucleotidohydrolase, EC 3.1.4.16
   H2O + 2',3'-cyclic GMP <=> H(+) + 3'-GMP  (intracellular)
   Genes: HPV225_0113
   KEGG R05135

50. 2',3'-Cyclic AMP 3'-nucleotidohydrolase, EC 3.1.4.16
   H2O + 2',3'-cyclic AMP <=> H(+) + 3'-AMP  (intracellular)
   Genes: HPV225_0113
   KEGG R03537

51. ATP:dIDP phosphotransferase, EC 2.7.4.6
   dIDP + ATP <=> dITP + ADP  (intracellular)
   Genes: HPV225_0212
   KEGG R03530

52. ATP:adenosine 5'-phosphotransferase, EC 2.7.1.20, 2.7.1.74
   H(+) + AMP + ADP <=> adenosine + ATP  (intracellular)
   Genes: HPV225_0950
   KEGG R00185

53. Adenosine 5'-monophosphate phosphohydrolase, EC 3.1.3.1, 3.1.3.2, 3.1.3.31, 3.1.3.5, 3.1.3.6, 3.6.1.11, 3.6.1.5, 3.6.1.9
   adenosine + phosphate <=> AMP + H2O  (intracellular)
   Genes: HPV225_0950
   KEGG R00183

54. Adenosine:phosphate alpha-D-ribosyltransferase, EC 2.4.2.1, 2.4.2.28
   adenosine + phosphate <=> adenine + alpha-D-ribose 1-phosphate(2-)  (intracellular)
   Genes: HPV225_1203
   KEGG R01561

55. Adenosine ribohydrolase, EC 3.2.2.1, 3.2.2.7, 3.2.2.8
   H2O + adenosine <=> adenine + beta-D-ribose  (intracellular)
   Genes: HPV225_1203
   KEGG R01245

56. inosine:phosphate alpha-D-ribosyltransferase, EC 2.4.2.1, 2.4.2.15, 2.4.2.44
   hypoxanthine + alpha-D-ribose 1-phosphate(2-) <=> inosine + phosphate  (intracellular)
   Genes: HPV225_1203
   KEGG R01863

57. guanosine:phosphate alpha-D-ribosyltransferase, EC 2.4.2.1, 2.4.2.15
   guanine + alpha-D-ribose 1-phosphate(2-) <=> guanosine + phosphate  (intracellular)
   Genes: HPV225_1203
   KEGG R02147

Genes: HPV225_0750, HPV225_1204, HPV225_1309, HPV225_0685, HPV225_1107, HPV225_1252, HPV225_1131, HPV225_1248, HPV225_0787, HPV225_1225, HPV225_1330, HPV225_0446, HPV225_0498, HPV225_0727, HPV225_1264, HPV225_1281, HPV225_1472, HPV225_1545, HPV225_1555, HPV225_0212, HPV225_0625, HPV225_0274, HPV225_0950, HPV225_0578, HPV225_1203, HPV225_0848, HPV225_1060, HPV225_0338, HPV225_0078, HPV225_0079, HPV225_0296, HPV225_0786, HPV225_0743, HPV225_0113, HPV225_0131

Subsystem: Purine metabolism